One subsystem of SRR9205629.asm1 (Gibbons-Lab/2021_microbiome_course_data), a genome-scale metabolic model of an organism or community that the file does not name: 5 reactions and 7 genes.
The model file names no subsystems; reactions are grouped by the subsystem or pathway that their identifiers have in BiGG, VMH, KEGG or MetaCyc, so a group may be only a fragment of its pathway.

1. 1,3-propanediol dehydrogenase, EC 1.1.1.202
   3-Hydroxypropanal + H+ + NADH ⇌ 1,3-Propanediol + NAD+  (cytosol)
   Genes: k141_52_181
   Rhea 23188, 23189; KEGG R03119; MetaNetX MNXR94691

2. Isobutyryl-CoA mutase, EC 5.4.99.13
   Butanoyl-CoA ⇌ Isobutyryl-CoA  (cytosol)
   Genes: k141_23_59
   Rhea 13141, 13142; KEGG R01181; MetaNetX MNXR100777

3. 3-oxoacid CoA-transferase (Succinyl-CoA: acetoacetate), EC 2.8.3.5
   Acetoacetate + Succinyl-CoA ⇌ Acetoacetyl-CoA + Succinate  (cytosol)
   Genes: k141_15_66
   Rhea 25480, 25481; KEGG R00410; MetaNetX MNXR102148

4. Fumarate reductase / succinate dehydrogenase (irreversible) (periplasmic, membrane potential dissipating)
   2 H+ [periplasm] + Menaquinone 8 [cytosol] + Succinate [cytosol] → Fumarate [cytosol] + 2 H+ [cytosol] + Menaquinol 8 [cytosol]
   Genes: k141_15_16 and k141_15_17 and k141_15_18
   MetaNetX MNXR99638

5. Pyruvate,phosphate dikinase., EC 2.7.9.1
   ATP + Phosphate + Pyruvate → AMP + H+ + Phosphoenolpyruvate + Diphosphate  (cytosol)
   Genes: k141_80_20
   Rhea 10756, 10757; KEGG R00206; MetaNetX MNXR103107

Genes: k141_52_181, k141_15_16, k141_15_17, k141_15_18, k141_23_59, k141_15_66, k141_80_20

Subsystem: Central Metabolism